Glycerophospholipid metabolism in an organism or community that the file does not name
Subsystem of Aspergillus_nidulans.ASM1142v1-M--35.009554676422326 (zoey-rw/soil_microbe_GEMs), a genome-scale metabolic model of an organism or community that the file does not name. It holds 9 reactions and 7 genes.
The model file names no subsystems; reactions are grouped by the subsystem or pathway that their identifiers have in BiGG, VMH, KEGG or MetaCyc, so a group may be only a fragment of its pathway.

1. sn-Glycerol-3-phosphate:NAD+ 2-oxidoreductase (1.1.1.8|1.1.1.94) (UF00267_X)
   glycerone phosphate + H+ + NADH(2-) → sn-glycerol 3-phosphate(2-) + NAD(1-)  (peroxisome)
   Genes: CBF81425 or CBF89665
   KEGG R00842

2. S-adenosyl-L-methionine:phosphatidylethanolamine N-methyltransferase (2.1.1.17) (UF00835_C)
   S-adenosyl-L-methionine zwitterion + phosphatidylethanolamine zwitterion ⇌ S-adenosyl-L-homocysteine zwitterion + 2 H+ + phosphatidyl-N-methylethanolamine  (cytosol)
   Genes: CBF87617
   KEGG R02056

3. S-adenosyl-L-methionine:phosphatidyl-N-methylethanolamine N-methyltransferase (2.1.1.16|2.1.1.71) (UF00832_C)
   S-adenosyl-L-methionine zwitterion + phosphatidyl-N-methylethanolamine ⇌ S-adenosyl-L-homocysteine zwitterion + 2 H+ + phosphatidyl-N,N-dimethylethanolamine  (cytosol)
   Genes: CBF87617
   KEGG R03424

4. S-adenosyl-L-methionine:phosphatidyl-N-dimethylethanolamine N-methyltransferase (2.1.1.16|2.1.1.71) (UF00833_C)
   S-adenosyl-L-methionine zwitterion + phosphatidyl-N,N-dimethylethanolamine ⇌ S-adenosyl-L-homocysteine zwitterion + H+ + 1,2-diacyl-sn-glycero-3-phosphocholine  (cytosol)
   Genes: CBF87617
   KEGG R01320

5. CTP:phosphatidate cytidyltransferase (2.7.7.41) (UF01478_C)
   CTP(4-) + H+ + phosphatidate → CDP-diacylglycerol(2-) + diphosphate(3-)  (cytosol)
   Genes: CBF81000
   KEGG R01799

6. CTP:phosphatidate cytidyltransferase (2.7.7.41) (UF01478_M)
   CTP(4-) + H+ + phosphatidate → CDP-diacylglycerol(2-) + diphosphate(3-)  (mitochondrion)
   Genes: CBF81000
   KEGG R01799

7. CDP-diacylglycerol:sn-glycerol-3-phosphate 3-phosphatidyltransferase (2.7.8.5) (UF01491_M)
   CDP-diacylglycerol(2-) + sn-glycerol 3-phosphate(2-) → CMP(2-) + 1-(3-sn-phosphatidyl)-sn-glycerol 3-phosphate + H+  (mitochondrion)
   Genes: CBF86489
   KEGG R01801

8. Phosphatidylglycerophosphate phosphohydrolase (3.1.3.27) (UF01632_M)
   water + 1-(3-sn-phosphatidyl)-sn-glycerol 3-phosphate → phosphatidylglycerol(1-) + hydrogenphosphate  (mitochondrion)
   Genes: CBF86003
   KEGG R02029

9. Phsophatidyl-L-serine carboxy-lyase (4.1.1.65) (UF01914_M)
   H+ + 3-sn-phosphatidyl-L-serine(1-) → carbon dioxide + phosphatidylethanolamine zwitterion  (mitochondrion)
   Genes: CBF83232
   KEGG R02055